Path2Models BMID000000141577: Biosynthesis of ansamycins
Organism: Bordetella bronchiseptica (strain ATCC BAA-588 / NCTC 13252 / RB50)
1 reaction and 2 genes.
The model assigns no subsystems; reactions are grouped by the KEGG pathway of their KEGG reaction, so a group may be only a fragment of its pathway. Arrows are two-way because the pipeline did not curate directions.

1. sedoheptulose-7-phosphate:D-glyceraldehyde-3-phosphate glycolaldehydetransferase (MNXR60191_i), EC 2.2.1.-, 2.2.1.1
   sedoheptulose 7-phosphate(2-) + 1-deoxy-1-imino-D-erythrose 4-phosphate <-> 3-amino-3-deoxy-D-fructose 6-phosphate + D-ribose 5-phosphate  (intracellular)
   Genes: BB1380 or MetaCyc_BB1380_MONOMER